Glycerophospholipid metabolism in Salmonella enterica subsp enterica serovar Typhimurium str U288 (part 1 of 2)
Subsystem of AGORA2 Salmonella enterica subsp enterica serovar Typhimurium str U288, a genome-scale metabolic model of Salmonella enterica subsp enterica serovar Typhimurium str U288, version 2.01. It holds 203 reactions and 69 genes.

1. CDPcholine:1-alkenyl-2-acylglycerol cholinephosphotransferase
   1-Alkenyl-2-acylglycerol + CDPcholine <-> Choline plasmalogen + CMP + H+  (cytosol)
   Genes: WP_000039997.1

2. Acetyl-CoA:1-alkyl-sn-glycero-3-phosphate 2-O-acetyltransferase
   1-alkyl-sn-glycerol 3-phosphate(1-) + Acetyl-CoA + H+ <-> 2-Acetyl-1-alkyl-sn-glycero-3-phosphate + CoA  (cytosol)
   Genes: STU288_RS02960 or WP_015589536.1

3. 14-methyl-hexa-decanoyl-ACP[acyl-carrier-protein] transferase, EC 2.3.1.180
   14-methyl-hexa-decanoyl-ACP + CoA <-> acyl carrier protein + fa12coa,Anteiso-C17:0 CoA Anteisoheptadecanoyl-CoA  (cytosol)
   Genes: STU288_RS02375

4. 2-methylbutanoyl-CoA[acyl-carrier-protein] transferase, EC 2.3.1.180
   2-methylbutanoyl-CoA(4-) + acyl carrier protein <-> 2-methylbutanoyl-ACP,2-methylbutyryl-ACP + CoA  (cytosol)
   Genes: STU288_RS02375

5. 12-methyl-tetra-decanoyl-ACP[acyl-carrier-protein] transferase, EC 2.3.1.180
   12-methyl-tetra-decanoyl-ACP + CoA <-> acyl carrier protein + fa4coa,Anteiso-C15:0 CoA Anteisopentadecanoyl-CoA  (cytosol)
   Genes: STU288_RS02375

6. 2-methylpropionyl-CoA[acyl-carrier-protein] transferase, EC 2.3.1.180
   acyl carrier protein + isobutyryl-CoA(4-) <-> 2-methylpropionyl-ACP,isobutyryl-ACP + CoA  (cytosol)
   Genes: STU288_RS02375

7. 14-methyl-pentadecanoyl-ACP[acyl-carrier-protein] transferase, EC 2.3.1.180
   14-methyl-pentadecanoyl-ACP + CoA <-> acyl carrier protein + fa6coa,Iso-C16:0 CoA Isohexadecanoyl-CoA  (cytosol)
   Genes: STU288_RS02375

8. 15-methyl-hexa-decanoyl-ACP[acyl-carrier-protein] transferase, EC 2.3.1.180
   15-methyl-hexa-decanoyl-ACP + CoA <-> acyl carrier protein + fa11coa, Iso-C17:0 CoA Isoheptadecanoyl-CoA  (cytosol)
   Genes: STU288_RS02375

9. 13-methyl-tetra-decanoyl-ACP[acyl-carrier-protein] transferase, EC 2.3.1.180
   13-methyl-tetra-decanoyl-ACP + CoA <-> acyl carrier protein + fa3coa,Iso-C15:0 CoA Isopentadecanoyl-CoA  (cytosol)
   Genes: STU288_RS02375

10. 12-methyl-tridecanoyl-ACP[acyl-carrier-protein] transferase, EC 2.3.1.180
   12-methyl-tridecanoyl-ACP + CoA <-> acyl carrier protein + fa1coa,Iso-C14:0 CoA Isotetradecanoyl-CoA  (cytosol)
   Genes: STU288_RS02375

11. 3-methylbutanoyl-CoA[acyl-carrier-protein] transferase, EC 2.3.1.180
   acyl carrier protein + Isovaleryl-CoA <-> 3-methylbutanoyl-ACP,isovaleryl-ACP + CoA  (cytosol)
   Genes: STU288_RS02375

12. hexadecanoyl-ACP[acyl-carrier-protein] transferase, EC 2.3.1.180
   CoA + Palmitoyl-ACP (n-C16:0ACP) <-> acyl carrier protein + Palmitoyl-CoA (n-C16:0CoA)  (cytosol)
   Genes: STU288_RS02375

13. stearyl-ACP[acyl-carrier-protein] transferase, EC 2.3.1.180
   CoA + Octadecanoyl-ACP (n-C18:0ACP) <-> acyl carrier protein + Stearoyl-CoA (n-C18:0CoA)  (cytosol)
   Genes: STU288_RS02375

14. tetradecanoyl-ACP[acyl-carrier-protein] transferase, EC 2.3.1.180
   CoA + Myristoyl-ACP (n-C14:0ACP) <-> acyl carrier protein + Tetradecanoyl-CoA (n-C14:0CoA)  (cytosol)
   Genes: STU288_RS02375

15. myristoyl-1-acylglycerol-3-phosphate O-acyltransferase, EC 2.3.1.51
   1-tetradecanoyl-sn-glycerol 3-phosphate + Tetradecanoyl-CoA (n-C14:0CoA) -> CoA + 1,2-ditetradecanoyl-sn-glycerol 3-phosphate  (cytosol)
   Genes: STU288_RS16265 or WP_000965730.1

16. CDP-diacylglycerol synthetase (n-C14:0), EC 2.7.7.41
   CTP + H+ + 1,2-ditetradecanoyl-sn-glycerol 3-phosphate -> CDP-1,2-ditetradecanoylglycerol + Diphosphate  (cytosol)
   Genes: STU288_RS01120 or WP_000922422.1

17. CDP-Diacylglycerol pyrophostatase (n-C14:0), EC 3.6.1.26
   CDP-1,2-ditetradecanoylglycerol + H2O -> CMP + 2 H+ + 1,2-ditetradecanoyl-sn-glycerol 3-phosphate  (cytosol)
   Genes: WP_000750761.1 or STU288_RS20725

18. Phosphatidylglycerol synthase (n-C14:0), EC 2.7.8.5
   CDP-1,2-ditetradecanoylglycerol + Glycerol 3-phosphate -> CMP + H+ + Phosphatidylglycerophosphate (ditetradecanoyl, n-C14:0)  (cytosol)
   Genes: WP_001160192.1 or STU288_RS06200

19. phosphatidylglycerol phosphate phosphatase (n-C14:0), EC 3.1.3.27
   H2O + Phosphatidylglycerophosphate (ditetradecanoyl, n-C14:0) -> Phosphatidylglycerol (ditetradecanoyl, n-C14:0) + phosphate  (cytosol)
   Genes: (STU288_RS12475 or WP_000154063.1) or (STU288_RS05025 or WP_000948651.1)

20. myristoyl-cardiolipin synthase, EC 2.7.8.-
   2 Phosphatidylglycerol (ditetradecanoyl, n-C14:0) <-> cardiolipin (tetratetradecanoyl, n-C14:0) + Glycerol  (cytosol)
   Genes: STU288_RS05170 or STU288_RS10510

21. palmitoyl-cardiolipin synthase, EC 2.7.8.-
   2 Phosphatidylglycerol (dihexadecanoyl, n-C16:0) <-> cardiolipin (tetrahexadecanoyl, n-C16:0) + Glycerol  (cytosol)
   Genes: STU288_RS05170 or STU288_RS10510

22. stearoyl-cardiolipin synthase, EC 2.7.8.-
   2 Phosphatidylglycerol (dioctadecanoyl, n-C18:0) <-> cardiolipin (tetraoctadecanoyl, n-C18:0) + Glycerol  (cytosol)
   Genes: STU288_RS05170 or STU288_RS10510

23. anteisopentadecanoyl-cardiolipin synthase, EC 2.7.8.-
   2 Phosphatidylglycerol (12-methyl-tetradecanoyl, anteiso-C15) <-> cardiolipin (12-methyl-tetradecanoyl, anteiso-C15) + Glycerol  (cytosol)
   Genes: STU288_RS05170 or STU288_RS10510

24. anteisoheptadecanoyl-cardiolipin synthase, EC 2.7.8.-
   2 Phosphatidylglycerol (14-methyl-hexadecanoyl, anteiso-C17) <-> cardiolipin (14-methyl-hexadecanoyl, anteiso-C17) + Glycerol  (cytosol)
   Genes: STU288_RS10510 or STU288_RS05170

25. isotetradecanoyl-cardiolipin synthase, EC 2.7.8.-
   2 Phosphatidylglycerol (12-methyltridecanoyl, iso-C14) <-> cardiolipin (12-methyl-tridecanoyl, iso-C14) + Glycerol  (cytosol)
   Genes: STU288_RS05170 or STU288_RS10510

26. isopentadecanoyl-cardiolipin synthase, EC 2.7.8.-
   2 Phosphatidylglycerol (13-methyltetradecanoyl, iso-C15) <-> cardiolipin (13-methyl-tetradecanoyl, iso-C15) + Glycerol  (cytosol)
   Genes: STU288_RS10510 or STU288_RS05170

27. isohexadecanoyl-cardiolipin synthase, EC 2.7.8.-
   2 Phosphatidylglycerol (14-methylpentadecanoyl, iso-C16) <-> cardiolipin (14-methyl-pentadecanoyl, iso-C16) + Glycerol  (cytosol)
   Genes: STU288_RS10510 or STU288_RS05170

28. isoheptadecanoyl-cardiolipin synthase, EC 2.7.8.-
   2 Phosphatidylglycerol (15-methyl-hexadecanoyl, iso-C17) <-> cardiolipin (15-methyl-hexadecanoyl, iso-C17) + Glycerol  (cytosol)
   Genes: STU288_RS05170 or STU288_RS10510

29. Glycerol dehydrogenase, EC 1.1.1.6
   Glycerol + NAD+ -> glycerone + H+ + NADH  (cytosol)
   Genes: (STU288_RS20945 or WP_000374031.1 or WP_000258838.1 or STU288_RS11585 or STU288_RS18040) or (WP_000258838.1 or STU288_RS11585 or STU288_RS18040 or STU288_RS20945 or WP_000374031.1)

30. Glycerol Kinase, EC 2.7.1.30
   ATP + Glycerol -> ADP + Glycerol 3-phosphate + H+  (cytosol)
   Genes: STU288_RS20830 or WP_000136806.1

31. glycerol-3-phosphate acyltransferase (C12:0), EC 2.3.1.15
   Dodecanoyl-ACP (n-C12:0ACP) + Glycerol 3-phosphate -> 1-acyl-sn-glycerol 3-phosphate(2-) + acyl carrier protein  (cytosol)
   Genes: (WP_001272784.1 or STU288_RS21575) or (STU288_RS16435 and STU288_RS02365)

32. 1-tetradecanoyl-sn-glycerol 3-phosphate O-acyltransferase (n-C12:0), EC 2.3.1.51
   1-acyl-sn-glycerol 3-phosphate(2-) + Dodecanoyl-ACP (n-C12:0ACP) -> acyl carrier protein + 1,2-didodecanoyl-sn-glycerol 3-phosphate  (cytosol)
   Genes: WP_000965730.1 or STU288_RS16265

33. CDP-diacylglycerol synthetase (n-C12:0), EC 2.7.7.41
   CTP + H+ + 1,2-didodecanoyl-sn-glycerol 3-phosphate -> CDP-1,2-didodecanoylglycerol + Diphosphate  (cytosol)
   Genes: STU288_RS01120 or WP_000922422.1

34. CDP-Diacylglycerol pyrophostatase (n-C12:0), EC 3.6.1.26
   CDP-1,2-didodecanoylglycerol + H2O -> CMP + 2 H+ + 1,2-didodecanoyl-sn-glycerol 3-phosphate  (cytosol)
   Genes: WP_000750761.1 or STU288_RS20725

35. Phosphatidylglycerol synthase (n-C12:0), EC 2.7.8.5
   CDP-1,2-didodecanoylglycerol + Glycerol 3-phosphate -> CMP + H+ + Phosphatidylglycerophosphate (didodecanoyl, n-C12:0)  (cytosol)
   Genes: WP_001160192.1 or STU288_RS06200

36. phosphatidylglycerol phosphate phosphatase (n-C14:0), EC 3.1.3.27
   H2O + Phosphatidylglycerophosphate (didodecanoyl, n-C12:0) -> Phosphatidylglycerol (didodecanoyl, n-C12:0) + phosphate  (cytosol)
   Genes: (WP_000154063.1 or STU288_RS12475) or (STU288_RS05025 or WP_000948651.1)

37. Phosphatidylserine syntase (n-C12:0), EC 2.7.8.8
   CDP-1,2-didodecanoylglycerol + L-serine -> CMP + H+ + phosphatidylserine (didodecanoyl, n-C12:0)  (cytosol)
   Genes: STU288_RS01295

38. Phosphatidylserine decarboxylase (n-C12:0), EC 4.1.1.65
   H+ + phosphatidylserine (didodecanoyl, n-C12:0) -> CO2 + phosphatidylethanolamine (didodecanoyl, n-C12:0)  (cytosol)
   Genes: STU288_RS22170

39. Lysophospholipase L1 (2-acylglycerophosphotidate, n-C12:0), EC 3.1.1.5
   1-acyl-sn-glycerol 3-phosphate(2-) + H2O -> laurate + Glycerol 3-phosphate + H+  (cytosol)
   Genes: STU288_RS20200 or WP_000487685.1

40. glycerol-3-phosphate acyltransferase (C14:0), EC 2.3.1.15
   Glycerol 3-phosphate + Myristoyl-ACP (n-C14:0ACP) -> 1-tetradecanoyl-sn-glycerol 3-phosphate + acyl carrier protein  (cytosol)
   Genes: (STU288_RS21575 or WP_001272784.1) or (STU288_RS16435 and STU288_RS02365)

41. 1-tetradecanoyl-sn-glycerol 3-phosphate O-acyltransferase (n-C14:0), EC 2.3.1.51
   1-tetradecanoyl-sn-glycerol 3-phosphate + Myristoyl-ACP (n-C14:0ACP) -> acyl carrier protein + 1,2-ditetradecanoyl-sn-glycerol 3-phosphate  (cytosol)
   Genes: STU288_RS16265 or WP_000965730.1

42. Lysophospholipase L1 (2-acylglycerophosphotidate, n-C14:0), EC 3.1.1.5
   1-tetradecanoyl-sn-glycerol 3-phosphate + H2O -> Glycerol 3-phosphate + H+ + tetradecanoate (n-C14:0)  (cytosol)
   Genes: STU288_RS20200 or WP_000487685.1

43. glycerol-3-phosphate acyltransferase (C14:1), EC 2.3.1.15
   Glycerol 3-phosphate + cis-tetradec-7-enoyl-[acyl-carrier protein] (n-C14:1) -> 1-tetradec-7-enoyl-sn-glycerol 3-phosphate + acyl carrier protein  (cytosol)
   Genes: (STU288_RS21575 or WP_001272784.1) or (STU288_RS16435 and STU288_RS02365)

44. 1-tetradec-7-enoyl-sn-glycerol 3-phosphate O-acyltransferase (n-C14:1), EC 2.3.1.51
   1-tetradec-7-enoyl-sn-glycerol 3-phosphate + cis-tetradec-7-enoyl-[acyl-carrier protein] (n-C14:1) -> acyl carrier protein + 1,2-ditetradec-7-enoyl-sn-glycerol 3-phosphate  (cytosol)
   Genes: STU288_RS16265 or WP_000965730.1

45. CDP-diacylglycerol synthetase (n-C14:1), EC 2.7.7.41
   CTP + H+ + 1,2-ditetradec-7-enoyl-sn-glycerol 3-phosphate -> CDP-1,2-ditetradec-7-enoylglycerol + Diphosphate  (cytosol)
   Genes: STU288_RS01120 or WP_000922422.1

46. CDP-Diacylglycerol pyrophostatase (n-C14:1), EC 3.6.1.26
   CDP-1,2-ditetradec-7-enoylglycerol + H2O -> CMP + 2 H+ + 1,2-ditetradec-7-enoyl-sn-glycerol 3-phosphate  (cytosol)
   Genes: WP_000750761.1 or STU288_RS20725

47. Phosphatidylglycerol synthase (n-C14:1), EC 2.7.8.5
   CDP-1,2-ditetradec-7-enoylglycerol + Glycerol 3-phosphate -> CMP + H+ + Phosphatidylglycerophosphate (ditetradec-7-enoyl, n-C14:1)  (cytosol)
   Genes: WP_001160192.1 or STU288_RS06200

48. phosphatidylglycerol phosphate phosphatase (n-C14:1), EC 3.1.3.27
   H2O + Phosphatidylglycerophosphate (ditetradec-7-enoyl, n-C14:1) -> Phosphatidylglycerol (ditetradec-7-enoyl, n-C14:1) + phosphate  (cytosol)
   Genes: (WP_000154063.1 or STU288_RS12475) or (STU288_RS05025 or WP_000948651.1)

49. Phosphatidylserine syntase (n-C14:1), EC 2.7.8.8
   CDP-1,2-ditetradec-7-enoylglycerol + L-serine -> CMP + H+ + phosphatidylserine (ditetradec-7-enoyl, n-C14:1)  (cytosol)
   Genes: STU288_RS01295

50. Phosphatidylserine decarboxylase (n-C14:1), EC 4.1.1.65
   H+ + phosphatidylserine (ditetradec-7-enoyl, n-C14:1) -> CO2 + phosphatidylethanolamine (ditetradec-7-enoyl, n-C14:1)  (cytosol)
   Genes: STU288_RS22170

51. Lysophospholipase L1 (2-acylglycerophosphotidate, n-C14:1), EC 3.1.1.5
   1-tetradec-7-enoyl-sn-glycerol 3-phosphate + H2O -> Glycerol 3-phosphate + H+ + tetradecenoate (n-C14:1)  (cytosol)
   Genes: STU288_RS20200 or WP_000487685.1

52. glycerol-3-phosphate acyltransferase (C16:0), EC 2.3.1.15
   Glycerol 3-phosphate + Palmitoyl-ACP (n-C16:0ACP) -> 1-hexadecanoyl-sn-glycerol 3-phosphate + acyl carrier protein  (cytosol)
   Genes: (STU288_RS21575 or WP_001272784.1) or (STU288_RS02365 and STU288_RS16435)

53. palmitoyl-1-acylglycerol-3-phosphate O-acyltransferase, EC 2.3.1.51
   1-hexadecanoyl-sn-glycerol 3-phosphate + Palmitoyl-CoA (n-C16:0CoA) -> CoA + 1,2-dihexadecanoyl-sn-glycerol 3-phosphate  (cytosol)
   Genes: WP_000965730.1 or STU288_RS16265

54. CDP-diacylglycerol synthetase (n-C16:0), EC 2.7.7.41
   CTP + H+ + 1,2-dihexadecanoyl-sn-glycerol 3-phosphate -> CDP-1,2-dihexadecanoylglycerol + Diphosphate  (cytosol)
   Genes: STU288_RS01120 or WP_000922422.1

55. CDP-Diacylglycerol pyrophostatase (n-C16:0), EC 3.6.1.26
   CDP-1,2-dihexadecanoylglycerol + H2O -> CMP + 2 H+ + 1,2-dihexadecanoyl-sn-glycerol 3-phosphate  (cytosol)
   Genes: STU288_RS20725 or WP_000750761.1

56. Phosphatidylglycerol synthase (n-C16:0), EC 2.7.8.5
   CDP-1,2-dihexadecanoylglycerol + Glycerol 3-phosphate -> CMP + H+ + Phosphatidylglycerophosphate (dihexadecanoyl, n-C16:0)  (cytosol)
   Genes: WP_001160192.1 or STU288_RS06200

57. phosphatidylglycerol phosphate phosphatase (n-C16:0), EC 3.1.3.27
   H2O + Phosphatidylglycerophosphate (dihexadecanoyl, n-C16:0) -> Phosphatidylglycerol (dihexadecanoyl, n-C16:0) + phosphate  (cytosol)
   Genes: (WP_000154063.1 or STU288_RS12475) or (WP_000948651.1 or STU288_RS05025)

58. Phosphatidylserine syntase (n-C16:0), EC 2.7.8.8
   CDP-1,2-dihexadecanoylglycerol + L-serine -> CMP + H+ + phosphatidylserine (dihexadecanoyl, n-C16:0)  (cytosol)
   Genes: STU288_RS01295

59. Phosphatidylserine decarboxylase (n-C16:0), EC 4.1.1.65
   H+ + phosphatidylserine (dihexadecanoyl, n-C16:0) -> CO2 + phosphatidylethanolamine (dihexadecanoyl, n-C16:0)  (cytosol)
   Genes: STU288_RS22170

60. 1-hexadecanoyl-sn-glycerol 3-phosphate O-acyltransferase (n-C16:0), EC 2.3.1.51
   1-hexadecanoyl-sn-glycerol 3-phosphate + Palmitoyl-ACP (n-C16:0ACP) -> acyl carrier protein + 1,2-dihexadecanoyl-sn-glycerol 3-phosphate  (cytosol)
   Genes: WP_000965730.1 or STU288_RS16265

61. Lysophospholipase L1 (2-acylglycerophosphotidate, n-C16:0), EC 3.1.1.5
   1-hexadecanoyl-sn-glycerol 3-phosphate + H2O -> Glycerol 3-phosphate + H+ + Hexadecanoate (n-C16:0)  (cytosol)
   Genes: WP_000487685.1 or STU288_RS20200

62. glycerol-3-phosphate acyltransferase (C16:1), EC 2.3.1.15
   Glycerol 3-phosphate + cis-hexadec-9-enoyl-[acyl-carrier protein] (n-C16:1) -> 1-hexadec-9-enoyl-sn-glycerol 3-phosphate + acyl carrier protein  (cytosol)
   Genes: (STU288_RS21575 or WP_001272784.1) or (STU288_RS16435 and STU288_RS02365)

63. 1-hexadec-7-enoyl-sn-glycerol 3-phosphate O-acyltransferase (n-C16:1), EC 2.3.1.51
   1-hexadec-9-enoyl-sn-glycerol 3-phosphate + cis-hexadec-9-enoyl-[acyl-carrier protein] (n-C16:1) -> acyl carrier protein + 1,2-dihexadec-9-enoyl-sn-glycerol 3-phosphate  (cytosol)
   Genes: STU288_RS16265 or WP_000965730.1

64. CDP-diacylglycerol synthetase (n-C16:1), EC 2.7.7.41
   CTP + H+ + 1,2-dihexadec-9-enoyl-sn-glycerol 3-phosphate -> CDP-1,2-dihexadec-9-enoylglycerol + Diphosphate  (cytosol)
   Genes: STU288_RS01120 or WP_000922422.1

65. CDP-Diacylglycerol pyrophostatase (n-C16:1), EC 3.6.1.26
   CDP-1,2-dihexadec-9-enoylglycerol + H2O -> CMP + 2 H+ + 1,2-dihexadec-9-enoyl-sn-glycerol 3-phosphate  (cytosol)
   Genes: WP_000750761.1 or STU288_RS20725

66. Phosphatidylglycerol synthase (n-C16:1), EC 2.7.8.5
   CDP-1,2-dihexadec-9-enoylglycerol + Glycerol 3-phosphate -> CMP + H+ + Phosphatidylglycerophosphate (dihexadec-9-enoyl, n-C16:1)  (cytosol)
   Genes: WP_001160192.1 or STU288_RS06200

67. phosphatidylglycerol phosphate phosphatase (n-C16:1), EC 3.1.3.27
   H2O + Phosphatidylglycerophosphate (dihexadec-9-enoyl, n-C16:1) -> Phosphatidylglycerol (dihexadec-9-enoyl, n-C16:1) + phosphate  (cytosol)
   Genes: (STU288_RS12475 or WP_000154063.1) or (WP_000948651.1 or STU288_RS05025)

68. Phosphatidylserine syntase (n-C16:1), EC 2.7.8.8
   CDP-1,2-dihexadec-9-enoylglycerol + L-serine -> CMP + H+ + phosphatidylserine (dihexadec-9-enoyl, n-C16:1)  (cytosol)
   Genes: STU288_RS01295

69. Phosphatidylserine decarboxylase (n-C16:1), EC 4.1.1.65
   H+ + phosphatidylserine (dihexadec-9-enoyl, n-C16:1) -> CO2 + phosphatidylethanolamine (dihexadec-9enoyl, n-C16:1)  (cytosol)
   Genes: STU288_RS22170

70. Lysophospholipase L1 (2-acylglycerophosphotidate, n-C16:1), EC 3.1.1.5
   1-hexadec-9-enoyl-sn-glycerol 3-phosphate + H2O -> Glycerol 3-phosphate + H+ + Hexadecenoate (n-C16:1)  (cytosol)
   Genes: WP_000487685.1 or STU288_RS20200

71. glycerol-3-phosphate acyltransferase (C18:0), EC 2.3.1.15
   Glycerol 3-phosphate + Octadecanoyl-ACP (n-C18:0ACP) -> 1-octadecanoyl-sn-glycerol 3-phosphate + acyl carrier protein  (cytosol)
   Genes: (STU288_RS21575 or WP_001272784.1) or (STU288_RS16435 and STU288_RS02365)

72. stearoyl-1-acylglycerol-3-phosphate O-acyltransferase, EC 2.3.1.51
   1-octadecanoyl-sn-glycerol 3-phosphate + Stearoyl-CoA (n-C18:0CoA) -> CoA + 1,2-dioctadecanoyl-sn-glycerol 3-phosphate  (cytosol)
   Genes: WP_000965730.1 or STU288_RS16265

73. CDP-diacylglycerol synthetase (n-C18:0), EC 2.7.7.41
   CTP + H+ + 1,2-dioctadecanoyl-sn-glycerol 3-phosphate -> CDP-1,2-dioctadecanoylglycerol + Diphosphate  (cytosol)
   Genes: WP_000922422.1 or STU288_RS01120

74. CDP-Diacylglycerol pyrophostatase (n-C18:0), EC 3.6.1.26
   CDP-1,2-dioctadecanoylglycerol + H2O -> CMP + 2 H+ + 1,2-dioctadecanoyl-sn-glycerol 3-phosphate  (cytosol)
   Genes: WP_000750761.1 or STU288_RS20725

75. Phosphatidylglycerol synthase (n-C18:0), EC 2.7.8.5
   CDP-1,2-dioctadecanoylglycerol + Glycerol 3-phosphate -> CMP + H+ + Phosphatidylglycerophosphate (dioctadecanoyl, n-C18:0)  (cytosol)
   Genes: STU288_RS06200 or WP_001160192.1

76. phosphatidylglycerol phosphate phosphatase (n-C18:0), EC 3.1.3.27
   H2O + Phosphatidylglycerophosphate (dioctadecanoyl, n-C18:0) -> Phosphatidylglycerol (dioctadecanoyl, n-C18:0) + phosphate  (cytosol)
   Genes: (WP_000154063.1 or STU288_RS12475) or (WP_000948651.1 or STU288_RS05025)

77. Phosphatidylserine syntase (n-C18:0), EC 2.7.8.8
   CDP-1,2-dioctadecanoylglycerol + L-serine -> CMP + H+ + phosphatidylserine (dioctadecanoyl, n-C18:0)  (cytosol)
   Genes: STU288_RS01295

78. Phosphatidylserine decarboxylase (n-C18:0), EC 4.1.1.65
   H+ + phosphatidylserine (dioctadecanoyl, n-C18:0) -> CO2 + phosphatidylethanolamine (dioctadecanoyl, n-C18:0)  (cytosol)
   Genes: STU288_RS22170

79. 1-octadecanoyl-sn-glycerol 3-phosphate O-acyltransferase (n-C18:0), EC 2.3.1.51
   1-octadecanoyl-sn-glycerol 3-phosphate + Octadecanoyl-ACP (n-C18:0ACP) -> acyl carrier protein + 1,2-dioctadecanoyl-sn-glycerol 3-phosphate  (cytosol)
   Genes: WP_000965730.1 or STU288_RS16265

80. Lysophospholipase L1 (2-acylglycerophosphotidate, n-C18:0), EC 3.1.1.5
   1-octadecanoyl-sn-glycerol 3-phosphate + H2O -> Glycerol 3-phosphate + H+ + octadecanoate (n-C18:0)  (cytosol)
   Genes: STU288_RS20200 or WP_000487685.1

81. glycerol-3-phosphate acyltransferase (C18:1), EC 2.3.1.15
   Glycerol 3-phosphate + cis-octadec-11-enoyl-[acyl-carrier protein] (n-C18:1) -> 1-octadec-11-enoyl-sn-glycerol 3-phosphate + acyl carrier protein  (cytosol)
   Genes: (STU288_RS21575 or WP_001272784.1) or (STU288_RS02365 and STU288_RS16435)

82. 1-octadec-7-enoyl-sn-glycerol 3-phosphate O-acyltransferase (n-C18:1), EC 2.3.1.51
   1-octadec-11-enoyl-sn-glycerol 3-phosphate + cis-octadec-11-enoyl-[acyl-carrier protein] (n-C18:1) -> acyl carrier protein + 1,2-dioctadec-11-enoyl-sn-glycerol 3-phosphate  (cytosol)
   Genes: WP_000965730.1 or STU288_RS16265

83. CDP-diacylglycerol synthetase (n-C18:1), EC 2.7.7.41
   CTP + H+ + 1,2-dioctadec-11-enoyl-sn-glycerol 3-phosphate -> CDP-1,2-dioctadec-11-enoylglycerol + Diphosphate  (cytosol)
   Genes: WP_000922422.1 or STU288_RS01120

84. CDP-Diacylglycerol pyrophostatase (n-C18:1), EC 3.6.1.26
   CDP-1,2-dioctadec-11-enoylglycerol + H2O -> CMP + 2 H+ + 1,2-dioctadec-11-enoyl-sn-glycerol 3-phosphate  (cytosol)
   Genes: STU288_RS20725 or WP_000750761.1

85. Phosphatidylglycerol synthase (n-C18:1), EC 2.7.8.5
   CDP-1,2-dioctadec-11-enoylglycerol + Glycerol 3-phosphate -> CMP + H+ + Phosphatidylglycerophosphate (dioctadec-11-enoyl, n-C18:1)  (cytosol)
   Genes: STU288_RS06200 or WP_001160192.1

86. phosphatidylglycerol phosphate phosphatase (n-C18:1), EC 3.1.3.27
   H2O + Phosphatidylglycerophosphate (dioctadec-11-enoyl, n-C18:1) -> Phosphatidylglycerol (dioctadec-11-enoyl, n-C18:1) + phosphate  (cytosol)
   Genes: (STU288_RS12475 or WP_000154063.1) or (WP_000948651.1 or STU288_RS05025)

87. Phosphatidylserine syntase (n-C18:1), EC 2.7.8.8
   CDP-1,2-dioctadec-11-enoylglycerol + L-serine -> CMP + H+ + phosphatidylserine (dioctadec-11-enoyl, n-C18:1)  (cytosol)
   Genes: STU288_RS01295

88. Phosphatidylserine decarboxylase (n-C18:1), EC 4.1.1.65
   H+ + phosphatidylserine (dioctadec-11-enoyl, n-C18:1) -> CO2 + phosphatidylethanolamine (dioctadec-11-enoyl, n-C18:1)  (cytosol)
   Genes: STU288_RS22170

89. Lysophospholipase L1 (2-acylglycerophosphotidate, n-C18:1), EC 3.1.1.5
   1-octadec-11-enoyl-sn-glycerol 3-phosphate + H2O -> Glycerol 3-phosphate + H+ + octadecenoate (n-C18:1)  (cytosol)
   Genes: WP_000487685.1 or STU288_RS20200

90. anteisopentadecanoyl-glycerol-3-phosphate O-acyltransferase, EC 2.3.1.15
   fa4coa,Anteiso-C15:0 CoA Anteisopentadecanoyl-CoA + Glycerol 3-phosphate + H+ -> 1-anteisopentadecanoyl-sn-glycerol 3-phosphate (12-methyl-tetradecanoyl, anteiso-C15) + CoA  (cytosol)
   Genes: (WP_001272784.1 or STU288_RS21575) or (STU288_RS02365 and STU288_RS16435)

91. anteisopentadecanoyl-1-acylglycerol-3-phosphate O-acyltransferase, EC 2.3.1.51
   1-anteisopentadecanoyl-sn-glycerol 3-phosphate (12-methyl-tetradecanoyl, anteiso-C15) + fa4coa,Anteiso-C15:0 CoA Anteisopentadecanoyl-CoA -> CoA + H+ + 1,2-dianteisopentadecanoyl-sn-glycerol 3-phosphate (12-methyl-tetradecanoyl, anteiso-C15)  (cytosol)
   Genes: STU288_RS16265 or WP_000965730.1

92. anteisopentadecanoyl-phosphatidate cytidylyltransferase, EC 2.7.7.41
   CTP + H+ + 1,2-dianteisopentadecanoyl-sn-glycerol 3-phosphate (12-methyl-tetradecanoyl, anteiso-C15) -> CDP-1,2-dianteisopentadecanoylglycerol (12-methyl-tetradecanoyl, anteiso-C15) + Diphosphate  (cytosol)
   Genes: WP_000922422.1 or STU288_RS01120

93. anteisopentadecanoyl-CDPdiacylglycerolsn-glycerol-3-phosphate 3-phosphatidyltransferase, EC 2.7.8.5
   CDP-1,2-dianteisopentadecanoylglycerol (12-methyl-tetradecanoyl, anteiso-C15) + Glycerol 3-phosphate -> CMP + H+ + Phosphatidylglycerophosphate (12-methyl-tetradecanoyl, anteiso-C15)  (cytosol)
   Genes: WP_001160192.1 or STU288_RS06200

94. anteisopentadecanoyl-Phosphatidylglycerophosphate phosphohydrolase, EC 3.1.3.27
   H2O + Phosphatidylglycerophosphate (12-methyl-tetradecanoyl, anteiso-C15) -> Phosphatidylglycerol (12-methyl-tetradecanoyl, anteiso-C15) + phosphate  (cytosol)
   Genes: (STU288_RS12475 or WP_000154063.1) or (STU288_RS05025 or WP_000948651.1)

95. anteisopentadecanoyl-CDPdiacylglycerol-serine O-phosphatidyltransferase, EC 2.7.8.8
   CDP-1,2-dianteisopentadecanoylglycerol (12-methyl-tetradecanoyl, anteiso-C15) + L-serine -> CMP + H+ + Phosphatidylserine (12-methyl-tetradecanoyl, anteiso-C15)  (cytosol)
   Genes: STU288_RS01295

96. anteisopentadecanoyl-phosphatidylserine decarboxylase, EC 4.1.1.65
   H+ + Phosphatidylserine (12-methyl-tetradecanoyl, anteiso-C15) -> CO2 + Phosphatidylethanolamine (12-methyl-tetradecanoyl, anteiso-C15)  (cytosol)
   Genes: STU288_RS22170

97. anteisoheptadecanoyl-glycerol-3-phosphate O-acyltransferase, EC 2.3.1.15
   fa12coa,Anteiso-C17:0 CoA Anteisoheptadecanoyl-CoA + Glycerol 3-phosphate -> 1-anteisoheptadecanoyl-sn-glycerol 3-phosphate (14-methyl-hexadecanoyl, anteiso-C17) + CoA  (cytosol)
   Genes: (STU288_RS21575 or WP_001272784.1) or (STU288_RS16435 and STU288_RS02365)

98. anteisoheptadecanoyl-1-acylglycerol-3-phosphate O-acyltransferase, EC 2.3.1.51
   1-anteisoheptadecanoyl-sn-glycerol 3-phosphate (14-methyl-hexadecanoyl, anteiso-C17) + fa12coa,Anteiso-C17:0 CoA Anteisoheptadecanoyl-CoA -> CoA + 1,2-dianteisoheptadecanoyl-sn-glycerol 3-phosphate (14-methyl-hexadecanoyl, anteiso-C17)  (cytosol)
   Genes: WP_000965730.1 or STU288_RS16265

99. anteisoheptadecanoyl-phosphatidate cytidylyltransferase, EC 2.7.7.41
   CTP + H+ + 1,2-dianteisoheptadecanoyl-sn-glycerol 3-phosphate (14-methyl-hexadecanoyl, anteiso-C17) -> CDP-1,2-dianteisoheptadecanoylglycerol (14-methyl-hexadecanoyl, anteiso-C17) + Diphosphate  (cytosol)
   Genes: WP_000922422.1 or STU288_RS01120

100. anteisoheptadecanoyl-CDPdiacylglycerolsn-glycerol-3-phosphate 3-phosphatidyltransferase, EC 2.7.8.5
   CDP-1,2-dianteisoheptadecanoylglycerol (14-methyl-hexadecanoyl, anteiso-C17) + Glycerol 3-phosphate -> CMP + H+ + Phosphatidylglycerophosphate (14-methyl-hexadecanoyl, anteiso-C17)  (cytosol)
   Genes: STU288_RS06200 or WP_001160192.1

101. anteisoheptadecanoyl-Phosphatidylglycerophosphate phosphohydrolase, EC 3.1.3.27
   H2O + Phosphatidylglycerophosphate (14-methyl-hexadecanoyl, anteiso-C17) -> Phosphatidylglycerol (14-methyl-hexadecanoyl, anteiso-C17) + phosphate  (cytosol)
   Genes: (WP_000154063.1 or STU288_RS12475) or (WP_000948651.1 or STU288_RS05025)

102. anteisoheptadecanoyl-CDPdiacylglycerol-serine O-phosphatidyltransferase, EC 2.7.8.8
   CDP-1,2-dianteisoheptadecanoylglycerol (14-methyl-hexadecanoyl, anteiso-C17) + L-serine -> CMP + H+ + Phosphatidylserine (14-methyl-hexadecanoyl, anteiso-C17)  (cytosol)
   Genes: STU288_RS01295

103. anteisoheptadecanoyl-phosphatidylserine decarboxylase, EC 4.1.1.65
   H+ + Phosphatidylserine (14-methyl-hexadecanoyl, anteiso-C17) -> CO2 + Phosphatidylethanolamine (14-methyl-hexadecanoyl, anteiso-C17)  (cytosol)
   Genes: STU288_RS22170